Butanoate metabolism in Corynebacterium simulans
Subsystem of 146827.6 (emmamglass/ProbioticsAndWomensHealth), a genome-scale metabolic model of Corynebacterium simulans. It holds 5 reactions and 3 genes.
The model file names no subsystems; reactions are grouped by the subsystem or pathway that their identifiers have in BiGG, VMH, KEGG or MetaCyc, so a group may be only a fragment of its pathway.
The model names genes by KEGG entries, such as mcak:MCCS_05200. These are probably homologs, not this organism's own genes.

- (S,S)-2,3-Butanediol + NAD <=> NADH + H+ + ACTN in the cytosol. (S,S)-Butane-2,3-diol:NAD+ oxidoreductase (EC 1.1.1.76), encoded by mcak:MCCS_05200 or wso:WSWS_00999.
- ACTN + NAD <=> DTYL + NADH + H+ in the cytosol. Acetoin:NAD+ oxidoreductase (EC 1.1.1.-, 1.1.1.304, 1.1.1.5), encoded by mcak:MCCS_05200 or wso:WSWS_00999.
- (-)-acetoin + NAD <=> NADH + H+ + DTYL in the cytosol. (R)-Acetoin:NAD+ oxidoreductase (EC 1.1.1.303), encoded by mcak:MCCS_05200 or wso:WSWS_00999.
- BDOH + NAD <=> NADH + H+ + ACTN in the cytosol. (R,R)-Butane-2,3-diol:NAD+ oxidoreductase (EC 1.1.1.4), encoded by mcak:MCCS_05200 or wso:WSWS_00999.
- H+ + (2S)-2-hydroxy-2-methyl-3-oxobutanoate => CO2 + (-)-acetoin in the cytosol. (S)-2-Hydroxy-2-Methyl-3-Oxobutanoate Carboxy-Lyase (EC 4.1.1.5), encoded by csp:WM42_0787.

Genes: mcak:MCCS_05200, wso:WSWS_00999, csp:WM42_0787